One subsystem of Generated by homology with MetaCyc database (JunGeng/Microbiota-D3), a genome-scale metabolic model of an organism or community that the file does not name: 8 reactions and 8 genes.

1. glutamate racemase, EC 5.1.1.3
   L-glutamate ⇌ D-glutamate  (system)
   Genes: YP_007823854.1

2. UDP-N-acetylmuramoylalanine--D-glutamate ligase;UDP-N-acetylmuramoyl-L-alaninemdashD-glutamate ligase, EC 6.3.2.9
   ATP + UDP-N-acetyl-alpha-D-muramoyl-L-alanine + D-glutamate → ADP + H+ + phosphate + UDP-N-acetyl-alpha-D-muramoyl-L-alanyl-D-glutamate  (system)
   Genes: YP_007825279.1

3. UDP-N-acetylmuramoyl-L-alanyl-D-glutamate--L-lysine ligase;UDP-N-acetylmuramoyl-L-alanyl-D-glutamate--lysine ligase, EC 6.3.2.7
   ATP + L-lysine + UDP-N-acetyl-alpha-D-muramoyl-L-alanyl-D-glutamate → ADP + UDP-N-acetyl-alpha-D-muramoyl-L-alanyl-gamma-D-glutamyl-L-lysine + H+ + phosphate  (system)
   Genes: YP_007824853.1

4. UDP-N-acetylmuramoyl-tripeptide--D-alanyl-D-alanine ligase, EC 6.3.2.10
   ATP + UDP-N-acetyl-alpha-D-muramoyl-L-alanyl-gamma-D-glutamyl-L-lysine + D-alanyl-D-alanine → ADP + UDP-N-acetyl-alpha-D-muramoyl-L-alanyl-gamma-D-glutamyl-L-lysyl-D-alanyl-D-alanine + H+ + phosphate  (system)
   Genes: YP_007824852.1

5. D-alanine-D-alanine ligase;D-alaninemdashD-alanine ligase;D-alanine--D-alanine ligase;D-alanine:D-alanine ligase, EC 6.3.2.4
   ATP + 2 D-alanine → ADP + D-alanyl-D-alanine + H+ + phosphate  (system)
   Genes: YP_007823397.1

6. UDP-N-acetylglucosamine 1-carboxyvinyltransferase;UDP-N-acetylglucosamine enolpyruvyl transferase, EC 2.5.1.7
   phosphoenolpyruvate + UDP-N-acetyl-alpha-D-glucosamine → phosphate + UDP-N-acetyl-alpha-D-glucosamine-enolpyruvate  (system)
   Genes: YP_007823419.1

7. UDP-N-acetylenolpyruvylglucosamine reductase;UDP-N-acetylenolpyruvoylglucosamine reductase, EC 1.3.1.98
   NADPH + H+ + UDP-N-acetyl-alpha-D-glucosamine-enolpyruvate → NADP+ + UDP-N-acetyl-alpha-D-muramate  (system)
   Genes: YP_007822778.1

8. UDP-N-acetylmuramatemdashL-alanine ligase;UDP-N-acetylmuramate--L-alanine ligase;UDP-N-acetylmuramoyl--L-alanine ligase, EC 6.3.2.8
   ATP + L-alanine + UDP-N-acetyl-alpha-D-muramate → ADP + UDP-N-acetyl-alpha-D-muramoyl-L-alanine + H+ + phosphate  (system)
   Genes: YP_007823128.1

Subsystem: UDP-N-acetylmuramoyl-pentapeptide biosynthesis II (lysine-containing)